Transport, Outer Membrane Porin in Escherichia coli str. K-12 substr. MG1655 (part 1 of 2)
Subsystem of edd-s34l368t13-arcA-1L (JBEI/edd), a genome-scale metabolic model of Escherichia coli str. K-12 substr. MG1655. It holds 270 reactions and 7 genes.

1. (R)-Propane-1,2-diol transport via diffusion (extracellular to periplasm) (12PPDRtex)
   (R)-Propane-1,2-diol [extracellular] ⇌ (R)-Propane-1,2-diol [periplasm]
   Genes: phoE or ompF or ompN or ompC

2. (S)-Propane-1,2-diol transport via diffusion (extracellular to periplasm) (12PPDStex)
   (S)-Propane-1,2-diol [extracellular] ⇌ (S)-Propane-1,2-diol [periplasm]
   Genes: phoE or ompF or ompN or ompC

3. 23cAMP transport via diffusion (extracellular to periplasm) (23CAMPtex)
   2',3'-Cyclic AMP [extracellular] ⇌ 2',3'-Cyclic AMP [periplasm]
   Genes: phoE or ompF or ompN or ompC

4. 23cCMP transport via diffusion (extracellular to periplasm) (23CCMPtex)
   2',3'-Cyclic CMP [extracellular] ⇌ 2',3'-Cyclic CMP [periplasm]
   Genes: phoE or ompF or ompN or ompC

5. 23cGMP transport via diffusion (extracellular to periplasm) (23CGMPtex)
   2',3'-Cyclic GMP [extracellular] ⇌ 2',3'-Cyclic GMP [periplasm]
   Genes: phoE or ompF or ompN or ompC

6. 23cUMP transport via diffusion (extracellular to periplasm) (23CUMPtex)
   2',3'-Cyclic UMP [extracellular] ⇌ 2',3'-Cyclic UMP [periplasm]
   Genes: phoE or ompF or ompN or ompC

7. 2,3-diaminopropionate transport via diffusion (23DAPPAtex)
   2,3-diaminopropionate [extracellular] ⇌ 2,3-diaminopropionate [periplasm]
   Genes: phoE or ompF or ompN or ompC

8. meso-2,6-Diaminoheptanedioate transport via diffusion (extracellular to periplasm) (26DAHtex)
   meso-2,6-Diaminoheptanedioate [extracellular] ⇌ meso-2,6-Diaminoheptanedioate [periplasm]
   Genes: phoE or ompF or ompN or ompC

9. dihydroxyphenylacetaldehyde transport via diffusion (extracellular to periplasm) (34dhpactex)
   3,4-Dihydroxyphenylacetaldehyde [extracellular] ⇌ 3,4-Dihydroxyphenylacetaldehyde [periplasm]
   Genes: phoE or ompF or ompN or ompC

10. 3AMP transport via diffusion (extracellular to periplasm) (3AMPtex)
   3'-AMP [extracellular] ⇌ 3'-AMP [periplasm]
   Genes: phoE or ompF or ompN or ompC

11. 3CMP transport via diffusion (extracellular to periplasm) (3CMPtex)
   3'-cmp [extracellular] ⇌ 3'-cmp [periplasm]
   Genes: phoE or ompF or ompN or ompC

12. 3GMP transport via diffusion (extracellular to periplasm) (3GMPtex)
   3'-GMP [extracellular] ⇌ 3'-GMP [periplasm]
   Genes: ompF or ompN or ompC or phoE

13. 3-hydroxypropionate transport via diffusion (extracellular to periplasm) (3HPPtex)
   3-Hydroxypropanoate [extracellular] ⇌ 3-Hydroxypropanoate [periplasm]
   Genes: ompN or ompF or ompC or phoE

14. LalaDgluMdap (tripeptide) transport via diffusion (extracellular to periplasm) (3PEPTtex)
   L-alanine-D-glutamate-meso-2,6-diaminoheptanedioate [extracellular] ⇌ L-alanine-D-glutamate-meso-2,6-diaminoheptanedioate [periplasm]
   Genes: phoE or ompF or ompN or ompC

15. 3UMP transport via diffusion (extracellular to periplasm) (3UMPtex)
   3'-UMP [extracellular] ⇌ 3'-UMP [periplasm]
   Genes: phoE or ompF or ompN or ompC

16. 4-hydroxyphenylacetaldehyde transport via diffusion (extracellular to periplasm) (4HOXPACDtex)
   4-Hydroxyphenylacetaldehyde [extracellular] ⇌ 4-Hydroxyphenylacetaldehyde [periplasm]
   Genes: phoE or ompF or ompN or ompC

17. LalaDgluMdapDala (pentapeptide) transport via diffusion (extracellular to periplasm) (4PEPTtex)
   L-alanine-D-glutamate-meso-2,6-diaminoheptanedioate-D-alanine [extracellular] ⇌ L-alanine-D-glutamate-meso-2,6-diaminoheptanedioate-D-alanine [periplasm]
   Genes: phoE or ompF or ompN or ompC

18. 5-Dehydro-D-gluconate transport via diffusion (extracellular to periplasm) (5DGLCNtex)
   5-Dehydro-D-gluconate [extracellular] ⇌ 5-Dehydro-D-gluconate [periplasm]
   Genes: phoE or ompF or ompC or ompN

19. 5-Methylthio-D-ribose transport via proton diffusion (extracellular to periplasm) (5MTRtex)
   5-Methylthio-D-ribose [extracellular] ⇌ 5-Methylthio-D-ribose [periplasm]
   Genes: ompN or ompF or ompC or phoE

20. 4-aminobutyrate transport via diffusion (extracellular to periplasm) (ABUTtex)
   4-Aminobutanoate [extracellular] ⇌ 4-Aminobutanoate [periplasm]
   Genes: phoE or ompF or ompN or ompC

21. acetoacetate transport via diffusion (extracellular to periplasm) (ACACtex)
   Acetoacetate [extracellular] ⇌ Acetoacetate [periplasm]
   Genes: phoE or ompF or ompN or ompC

22. acetaldehyde transport via diffusion (extracellular to periplasm) (ACALDtex)
   Acetaldehyde [extracellular] ⇌ Acetaldehyde [periplasm]
   Genes: phoE or ompF or ompN or ompC

23. N-acetyl-D-galactosamine 1-phosphate transport via diffusion (extracellular to periplasm) (ACGAL1Ptex)
   N-Acetyl-D-galactosamine 1-phosphate [extracellular] ⇌ N-Acetyl-D-galactosamine 1-phosphate [periplasm]
   Genes: phoE or ompF or ompN or ompC

24. N-acetyl-D-galactosamine transport via diffusion (extracellular to periplasm) (ACGALtex)
   N-Acetyl-D-galactosamine [extracellular] ⇌ N-Acetyl-D-galactosamine [periplasm]
   Genes: phoE or ompF or ompN or ompC

25. N-acetyl-D-glucosamine 1-phosphate transport via diffusion (extracellular to periplasm) (ACGAM1Ptex)
   N-Acetyl-D-glucosamine 1-phosphate [extracellular] ⇌ N-Acetyl-D-glucosamine 1-phosphate [periplasm]
   Genes: phoE or ompF or ompN or ompC

26. N-Acetyl-D-glucosamine transport via diffusion (extracellular to periplasm) (ACGAtex)
   N-Acetyl-D-glucosamine [extracellular] ⇌ N-Acetyl-D-glucosamine [periplasm]
   Genes: phoE or ompF or ompN or ompC

27. N-acetyl-D-mannosamine transport via diffusion (extracellular to periplasm) (ACMANAtex)
   N-Acetyl-D-mannosamine [extracellular] ⇌ N-Acetyl-D-mannosamine [periplasm]
   Genes: phoE or ompF or ompN or ompC

28. N-acetylmuramate transport via diffusion (extracellular to periplasm) (ACMUMtex)
   N-Acetylmuramate [extracellular] → N-Acetylmuramate [periplasm]
   Genes: phoE or ompF or ompN or ompC

29. O-Acetyl-L-serine transport via diffusion (extracellular to periplasm) (ACSERtex)
   O-Acetyl-L-serine [extracellular] ⇌ O-Acetyl-L-serine [periplasm]
   Genes: ompN or ompC or phoE or ompF

30. Acetate transport via diffusion (extracellular to periplasm) (ACtex)
   Acetate [extracellular] → Acetate [periplasm]
   Genes: phoE or ompF or ompN or ompC

31. adenine transport via diffusion (extracellular to periplasm) (ADEtex)
   Adenine [extracellular] ⇌ Adenine [periplasm]
   Genes: phoE or ompF or ompN or ompC

32. agmatine transport via diffusion (extracellular to periplasm) (AGMtex)
   Agmatine [extracellular] ⇌ Agmatine [periplasm]
   Genes: phoE or ompF or ompN or ompC

33. alpha-ketoglutarate transport via diffusion (extracellular to periplasm) (AKGtex)
   2-Oxoglutarate [extracellular] ⇌ 2-Oxoglutarate [periplasm]
   Genes: phoE or ompF or ompN or ompC

34. D-alanyl-D-alanine (DalaDala) transport via diffusion (extracellular to periplasm) (ALAALAtex)
   D-Alanyl-D-alanine [extracellular] ⇌ D-Alanyl-D-alanine [periplasm]
   Genes: phoE or ompF or ompN or ompC

35. L-alanine transport via diffusion (extracellular to periplasm) (ALAtex)
   L-Alanine [extracellular] ⇌ L-Alanine [periplasm]
   Genes: phoE or ompF or ompN or ompC

36. allantoin transport via diffusion (extracellular to periplasm) (ALLTNtex)
   Allantoin [extracellular] ⇌ Allantoin [periplasm]
   Genes: phoE or ompF or ompN or ompC

37. Allose transport via diffusion (extracellular to periplasm) (ALLtex)
   D-Allose [extracellular] ⇌ D-Allose [periplasm]
   Genes: phoE or ompF or ompN or ompC

38. AMP transport via diffusion (extracellular to periplasm) (AMPtex)
   AMP [extracellular] ⇌ AMP [periplasm]
   Genes: ompC or ompF or ompN or phoE

39. GlcNAc-anhMurNAc transport via diffusion (extracellular to periplasm) (ANHGMtex)
   N-Acetyl-D-glucosamine(anhydrous)N-Acetylmuramic acid [extracellular] ⇌ N-Acetyl-D-glucosamine(anhydrous)N-Acetylmuramic acid [periplasm]
   Genes: phoE or ompF or ompN or ompC

40. arbutin transport via diffusion (extracellular to periplasm) (ARBTtex)
   Arbutin [extracellular] → Arbutin [periplasm]
   Genes: ompC or ompN or phoE or ompF

41. L-arabinose transport via diffusion (extracellular to periplasm) (ARBtex)
   L-Arabinose [extracellular] ⇌ L-Arabinose [periplasm]
   Genes: phoE or ompF or ompN or ompC

42. L-arginine transport via diffusion (extracellular to periplasm) (ARGtex)
   L-Arginine [extracellular] ⇌ L-Arginine [periplasm]
   Genes: phoE or ompF or ompN or ompC

43. L-ascorbate transport via diffusion (extracellular to periplasm) (ASCBtex)
   L-Ascorbate [extracellular] ⇌ L-Ascorbate [periplasm]
   Genes: phoE or ompF or ompN or ompC

44. L-asparagine transport via diffusion (extracellular to periplasm) (ASNtex)
   L-Asparagine [extracellular] ⇌ L-Asparagine [periplasm]
   Genes: phoE or ompF or ompN or ompC

45. arsenite transport via diffusion (extracellular to periplasm) (ASO3tex)
   arsenite [extracellular] ⇌ arsenite [periplasm]
   Genes: phoE or ompF or ompN or ompC

46. L-aspartate transport via diffusion (extracellular to periplasm) (ASPtex)
   L-Aspartate [extracellular] ⇌ L-Aspartate [periplasm]
   Genes: phoE or ompF or ompN or ompC

47. beta-alanine transport via diffusion (extracellular to periplasm) (BALAtex)
   beta-Alanine [extracellular] ⇌ beta-Alanine [periplasm]
   Genes: phoE or ompF or ompN or ompC

48. Biotin transport via diffusion (extracellular to periplasm) (BTNtex)
   Biotin [extracellular] ⇌ Biotin [periplasm]
   Genes: ompC or ompN or phoE or ompF

49. butanesulfonate transport via diffusion (extracellular to periplasm) (BUTSO3tex)
   butanesulfonate [extracellular] ⇌ butanesulfonate [periplasm]
   Genes: phoE or ompF or ompN or ompC

50. Butyrate transport via diffusion (extracellular to periplasm) (BUTtex)
   Butyrate (n-C4:0) [extracellular] ⇌ Butyrate (n-C4:0) [periplasm]
   Genes: phoE or ompF or ompN or ompC

51. calcium (Ca+2) transport via diffusion (extracellular to periplasm) (CA2tex), EC 3.6.3.8
   Calcium [extracellular] ⇌ Calcium [periplasm]
   Genes: phoE or ompF or ompN or ompC

52. cadmium (Cd+2) transport via diffusion (extracellular to periplasm) (CD2tex)
   Cadmium [extracellular] ⇌ Cadmium [periplasm]
   Genes: phoE or ompF or ompN or ompC

53. L-Cysteinylglycine transport via diffusion (extracellular to periplasm) (CGLYtex)
   Cys-Gly [extracellular] ⇌ Cys-Gly [periplasm]
   Genes: phoE or ompF or ompN or ompC

54. choline transport via diffusion (extracellular to periplasm) (CHLtex)
   Choline [extracellular] ⇌ Choline [periplasm]
   Genes: phoE or ompF or ompN or ompC

55. chitobiose transport via diffusion (extracellular to periplasm) (CHTBStex)
   N,N'-diacetylchitobiose [extracellular] ⇌ N,N'-diacetylchitobiose [periplasm]
   Genes: ompC or ompF or ompN or phoE

56. citrate transport via diffusion (extracellular to periplasm) (CITtex)
   Citrate [extracellular] ⇌ Citrate [periplasm]
   Genes: phoE or ompF or ompN or ompC

57. chloride (Cl-1) transport via diffusion (extracellular to periplasm) (CLtex)
   Chloride [extracellular] ⇌ Chloride [periplasm]
   Genes: phoE or ompF or ompN or ompC

58. CMP transport via diffusion (extracellular to periplasm) (CMPtex)
   CMP [extracellular] ⇌ CMP [periplasm]
   Genes: phoE or ompF or ompN or ompC

59. Chloramphenicol transport via diffusion (extracellular to periplasm) (CMtex)
   Chloramphenicol [extracellular] ⇌ Chloramphenicol [periplasm]
   Genes: ompN or ompC or ompF or phoE

60. CO2 transport via diffusion (extracellular to periplasm) (CO2tex)
   CO2 [extracellular] ⇌ CO2 [periplasm]
   Genes: phoE or ompF or ompN or ompC

61. cobalt (Co+2) transport via diffusion (extracellular to periplasm) (COBALT2tex)
   Co2+ [extracellular] ⇌ Co2+ [periplasm]
   Genes: phoE or ompF or ompN or ompC

62. D-carnitine transport via diffusion (extracellular to periplasm) (CRNDtex)
   D-Carnitine [extracellular] ⇌ D-Carnitine [periplasm]
   Genes: ompN or ompC or ompF or phoE

63. L-carnitine transport via diffusion (extracellular to periplasm) (CRNtex)
   L-Carnitine [extracellular] ⇌ L-Carnitine [periplasm]
   Genes: phoE or ompF or ompN or ompC

64. cytosine transport via diffusion (extracellular to periplasm) (CSNtex)
   Cytosine [extracellular] ⇌ Cytosine [periplasm]
   Genes: phoE or ompF or ompN or ompC

65. copper (Cu+2) transport via diffusion (extracellular to periplasm) (CU2tex)
   Cu2+ [extracellular] ⇌ Cu2+ [periplasm]
   Genes: ompC or phoE or ompF or ompN

66. copper (Cu+1) transport via diffusion (extracellular to periplasm) (CUtex)
   Cu+ [extracellular] ⇌ Cu+ [periplasm]
   Genes: phoE or ompF or ompN or ompC

67. Cyanide transport via diffusion (extracellular to periplasm) (CYANtex)
   Hydrogen cyanide [extracellular] ⇌ Hydrogen cyanide [periplasm]
   Genes: phoE or ompF or ompN or ompC

68. Cyanate transport via diffusion (extracellular to periplasm) (CYNTtex)
   Cyanate [extracellular] ⇌ Cyanate [periplasm]
   Genes: phoE or ompF or ompN or ompC

69. D-cysteine transport via diffusion (extracellular to periplasm) (CYSDtex)
   D-Cysteine [extracellular] ⇌ D-Cysteine [periplasm]
   Genes: phoE or ompF or ompN or ompC

70. L-cysteine transport via diffusion (extracellular to periplasm) (CYStex)
   L-Cysteine [extracellular] ⇌ L-Cysteine [periplasm]
   Genes: phoE or ompF or ompN or ompC

71. cytidine transport via diffusion (extracellular to periplasm) (CYTDtex)
   Cytidine [extracellular] ⇌ Cytidine [periplasm]
   Genes: phoE or ompF or ompN or ompC

72. D-lactate transport via diffusion (extracellular to periplasm) (D-LACtex)
   D-Lactate [extracellular] ⇌ D-Lactate [periplasm]
   Genes: phoE or ompF or ompN or ompC

73. D-Alanine transport via diffusion (extracellular to periplasm) (DALAtex)
   D-Alanine [extracellular] ⇌ D-Alanine [periplasm]
   Genes: phoE or ompF or ompN or ompC

74. dAMP transport via diffusion (extracellular to periplasm) (DAMPtex)
   dAMP [extracellular] ⇌ dAMP [periplasm]
   Genes: phoE or ompF or ompN or ompC

75. 1,5-Diaminopentane transport via diffusion (extracellular to periplasm) (DAPtex)
   1,5-Diaminopentane [extracellular] ⇌ 1,5-Diaminopentane [periplasm]
   Genes: phoE or ompF or ompN or ompC

76. Decanoate transport via diffusion (extracellular to periplasm) (DCAtex)
   Decanoate (n-C10:0) [extracellular] ⇌ Decanoate (n-C10:0) [periplasm]
   Genes: phoE or ompF or ompN or ompC

77. dCMP transport via diffusion (extracellular to periplasm) (DCMPtex)
   dCMP [extracellular] ⇌ dCMP [periplasm]
   Genes: phoE or ompF or ompN or ompC

78. 2-dehydro-3-deoxy-D-gluconate transport via diffusion (extracellular to periplasm) (DDGLCNtex)
   2-Dehydro-3-deoxy-D-gluconate [extracellular] ⇌ 2-Dehydro-3-deoxy-D-gluconate [periplasm]
   Genes: ompF or ompN or ompC or phoE

79. dGMP transport via diffusion (extracellular to periplasm) (DGMPtex)
   dGMP [extracellular] ⇌ dGMP [periplasm]
   Genes: phoE or ompF or ompN or ompC

80. deoxyguanosine transport via diffusion (extracellular to periplasm) (DGSNtex)
   Deoxyguanosine [extracellular] ⇌ Deoxyguanosine [periplasm]
   Genes: phoE or ompF or ompN or ompC

81. Dihydroxyacetone transport via diffusion (extracellular to periplasm) (DHAtex)
   Dihydroxyacetone [extracellular] ⇌ Dihydroxyacetone [periplasm]
   Genes: phoE or ompF or ompN or ompC

82. dIMP transport via diffusion (extracellular to periplasm) (DIMPtex)
   dIMP [extracellular] ⇌ dIMP [periplasm]
   Genes: phoE or ompF or ompN or ompC

83. deoxyinosine transport via diffusion (extracellular to periplasm) (DINStex)
   Deoxyinosine [extracellular] ⇌ Deoxyinosine [periplasm]
   Genes: phoE or ompF or ompN or ompC

84. Dimethyl sulfoxide transport via diffusion (extracellular to periplasm) (DMSOtex)
   Dimethyl sulfoxide [extracellular] ⇌ Dimethyl sulfoxide [periplasm]
   Genes: phoE or ompF or ompN or ompC

85. Dimethyl sulfide transport via diffusion (extracellular to periplasm) (DMStex)
   Dimethyl sulfide [extracellular] ⇌ Dimethyl sulfide [periplasm]
   Genes: phoE or ompF or ompN or ompC

86. dopamine transport via diffusion (extracellular to periplasm) (DOPAtex)
   Dopamine [extracellular] ⇌ Dopamine [periplasm]
   Genes: phoE or ompF or ompN or ompC

87. Doxorubicin transport via diffusion (extracellular to periplasm) (DOXRBCNtex)
   doxorubicin [extracellular] ⇌ doxorubicin [periplasm]
   Genes: ompN or ompC or ompF or phoE

88. D-serine transport via diffusion (extracellular to periplasm) (DSERtex)
   D-Serine [extracellular] ⇌ D-Serine [periplasm]
   Genes: phoE or ompF or ompN or ompC

89. dTMP transport via diffusion (extracellular to periplasm) (DTMPtex)
   dTMP [extracellular] ⇌ dTMP [periplasm]
   Genes: phoE or ompF or ompN or ompC

90. dUMP transport via diffusion (extracellular to periplasm) (DUMPtex)
   dUMP [extracellular] ⇌ dUMP [periplasm]
   Genes: phoE or ompF or ompN or ompC

91. ethanolamine transport via diffusion (extracellular) (ETHAtex)
   Ethanolamine [extracellular] ⇌ Ethanolamine [periplasm]
   Genes: phoE or ompF or ompN or ompC

92. ethanesulfonate transport via diffusion (extracellular to periplasm) (ETHSO3tex)
   ethanesulfonate [extracellular] ⇌ ethanesulfonate [periplasm]
   Genes: phoE or ompF or ompN or ompC

93. ethanol transport via diffusion (extracellular to periplasm) (ETOHtex)
   Ethanol [extracellular] ⇌ Ethanol [periplasm]
   Genes: phoE or ompF or ompN or ompC

94. fructose 6-phosphate transport via diffusion (extracellular to periplasm) (F6Ptex)
   D-Fructose 6-phosphate [extracellular] ⇌ D-Fructose 6-phosphate [periplasm]
   Genes: phoE or ompF or ompN or ompC

95. formaldehyde transport via diffusion (extracellular to periplasm) (FALDtex)
   Formaldehyde [extracellular] ⇌ Formaldehyde [periplasm]
   Genes: phoE or ompF or ompN or ompC

96. iron (II) transport via diffusion (extracellular to periplasm) (FE2tex)
   Fe2+ [extracellular] ⇌ Fe2+ [periplasm]
   Genes: phoE or ompF or ompN or ompC

97. iron (III) transport via diffusion (extracellular to periplasm) (FE3tex)
   Fe3+ [extracellular] ⇌ Fe3+ [periplasm]
   Genes: phoE or ompF or ompN or ompC

98. formate transport via diffusion (extracellular to periplasm) (FORtex)
   Formate [extracellular] ⇌ Formate [periplasm]
   Genes: phoE or ompF or ompN or ompC

99. fructoselysine transporter via diffusion (extracellular) (FRULYStex)
   fructoselysine [extracellular] ⇌ fructoselysine [periplasm]
   Genes: phoE or ompF or ompN or ompC

100. D-fructuronate transport via diffusion (extracellular) (FRUURtex)
   D-Fructuronate [extracellular] ⇌ D-Fructuronate [periplasm]
   Genes: phoE or ompF or ompN or ompC

101. D-fructose transport via diffusion (extracellular to periplasm) (FRUtex)
   D-Fructose [extracellular] ⇌ D-Fructose [periplasm]
   Genes: phoE or ompF or ompN or ompC

102. L-fucose transport via diffusion (extracellular to periplasm) (FUCtex)
   L-Fucose [extracellular] ⇌ L-Fucose [periplasm]
   Genes: phoE or ompF or ompN or ompC

103. Fumarate transport via diffusion (extracellular to periplasm) (FUMtex)
   Fumarate [extracellular] ⇌ Fumarate [periplasm]
   Genes: phoE or ompF or ompN or ompC

104. Fusidic acid transport via diffusion (extracellular to periplasm) (FUSAtex)
   fusidic acid [extracellular] ⇌ fusidic acid [periplasm]
   Genes: ompN or ompC or ompF or phoE

105. D-glucose 1-phosphate transport via diffusion (G1Ptex)
   D-Glucose 1-phosphate [extracellular] ⇌ D-Glucose 1-phosphate [periplasm]
   Genes: phoE or ompF or ompN or ompC

106. glycero-3-phosphocholine transport via diffusion (extracellular to periplasm) (G3PCtex)
   sn-Glycero-3-phosphocholine [extracellular] ⇌ sn-Glycero-3-phosphocholine [periplasm]
   Genes: phoE or ompF or ompN or ompC

107. glycero-3-phosphoethanolamine transport via diffusion (extracellular to periplasm) (G3PEtex)
   sn-Glycero-3-phosphoethanolamine [extracellular] ⇌ sn-Glycero-3-phosphoethanolamine [periplasm]
   Genes: ompF or ompN or ompC or phoE

108. glycerophoglycerol transport via diffusion (extracellular to periplasm) (G3PGtex)
   Glycerophosphoglycerol [extracellular] ⇌ Glycerophosphoglycerol [periplasm]
   Genes: phoE or ompF or ompN or ompC

109. glycero-3-phospho-1-inositol transport via diffusion (extracellular to periplasm) (G3PItex)
   sn-Glycero-3-phospho-1-inositol [extracellular] ⇌ sn-Glycero-3-phospho-1-inositol [periplasm]
   Genes: phoE or ompF or ompN or ompC

110. glycerophosphserine transport via diffusion (extracellular to periplasm) (G3PStex)
   Glycerophosphoserine [extracellular] ⇌ Glycerophosphoserine [periplasm]
   Genes: phoE or ompF or ompN or ompC

111. glucose 6-phosphate transport via diffusion (extracellular to periplasm) (G6Ptex)
   D-Glucose 6-phosphate [extracellular] ⇌ D-Glucose 6-phosphate [periplasm]
   Genes: phoE or ompF or ompN or ompC

112. D-galactose 1-phosphate transport via diffusion (extracellular to periplasm) (GAL1Ptex)
   alpha-D-Galactose 1-phosphate [extracellular] ⇌ alpha-D-Galactose 1-phosphate [periplasm]
   Genes: phoE or ompF or ompN or ompC

113. beta D-galactose transport via diffusion (extracellular to periplasm) (GALBDtex)
   beta D-Galactose [extracellular] ⇌ beta D-Galactose [periplasm]
   Genes: phoE or ompF or ompN or ompC

114. L-galactonate transport via diffusion (extracellular to periplasm) (GALCTNLtex)
   L-Galactonate [extracellular] ⇌ L-Galactonate [periplasm]
   Genes: ompC or ompN or ompF or phoE

115. D-galactonate transport via diffusion (extracellular to periplasm) (GALCTNtex)
   D-Galactonate [extracellular] ⇌ D-Galactonate [periplasm]
   Genes: phoE or ompF or ompN or ompC

116. D-galactarte transport via diffusion (extracellular to periplasm) (GALCTtex)
   D-Galactarate [extracellular] ⇌ D-Galactarate [periplasm]
   Genes: phoE or ompF or ompN or ompC

117. Galactitol transport via diffusion (extracellular to periplasm) (GALTtex)
   Galactitol [extracellular] ⇌ Galactitol [periplasm]
   Genes: phoE or ompF or ompN or ompC

118. D-galacturonate transport via diffusion (extracellular to periplasm) (GALURtex)
   D-Galacturonate [extracellular] ⇌ D-Galacturonate [periplasm]
   Genes: phoE or ompF or ompN or ompC

119. D-galactose transport via diffusion (extracellular to periplasm) (GALtex)
   D-Galactose [extracellular] ⇌ D-Galactose [periplasm]
   Genes: phoE or ompF or ompN or ompC

120. D-glucosamine 6-phosphate transport via diffusion (extracellular to periplasm) (GAMAN6Ptex)
   D-Glucosamine 6-phosphate [extracellular] ⇌ D-Glucosamine 6-phosphate [periplasm]
   Genes: phoE or ompF or ompN or ompC

121. D-glucosamine transport via diffusion (extracellular to periplasm) (GAMtex)
   D-Glucosamine [extracellular] ⇌ D-Glucosamine [periplasm]
   Genes: phoE or ompF or ompN or ompC

122. gamma-butyrobetaine transport via diffusion (extracellular to periplasm) (GBBTNtex)
   gamma-butyrobetaine [extracellular] ⇌ gamma-butyrobetaine [periplasm]
   Genes: phoE or ompF or ompN or ompC

123. GDP transport via diffusion (extracellular to periplasm) (GDPtex)
   GDP [extracellular] ⇌ GDP [periplasm]
   Genes: ompN or ompC or ompF or phoE

124. D-gluconate transport via diffusion (extracellular to periplasm) (GLCNtex)
   D-Gluconate [extracellular] ⇌ D-Gluconate [periplasm]
   Genes: phoE or ompF or ompN or ompC

125. D-glucarate transport via diffusion (extracellular to periplasm) (GLCRtex)
   D-Glucarate [extracellular] ⇌ D-Glucarate [periplasm]
   Genes: phoE or ompF or ompN or ompC

126. D-glucuronate 1-phosphate transport via diffusion (extracellular to periplasm) (GLCUR1Ptex)
   D-Glucuronate 1-phosphate [extracellular] ⇌ D-Glucuronate 1-phosphate [periplasm]
   Genes: phoE or ompF or ompN or ompC

127. D-glucuronat transport via diffusion (extracellular to periplasm) (GLCURtex)
   D-Glucuronate [extracellular] ⇌ D-Glucuronate [periplasm]
   Genes: phoE or ompF or ompN or ompC

128. glucose transport via diffusion (extracellular to periplasm) (GLCtex)
   D-Glucose [extracellular] ⇌ D-Glucose [periplasm]
   Genes: phoE or ompF or ompN or ompC

129. L-glutamine transport via diffusion (extracellular to periplasm) (GLNtex)
   L-Glutamine [extracellular] ⇌ L-Glutamine [periplasm]
   Genes: phoE or ompF or ompN or ompC

130. L-glutamate transport via diffusion (extracellular to periplasm) (GLUtex)
   L-Glutamate [extracellular] ⇌ L-Glutamate [periplasm]
   Genes: phoE or ompF or ompN or ompC

131. Glyceraldehyde transport via diffusion (extracellular to periplasm) (GLYALDtex)
   D-Glyceraldehyde [extracellular] ⇌ D-Glyceraldehyde [periplasm]
   Genes: phoE or ompF or ompN or ompC

132. Glycine betaine transport via diffusion (extracellular to periplasm) (GLYBtex)
   Glycine betaine [extracellular] ⇌ Glycine betaine [periplasm]
   Genes: phoE or ompF or ompN or ompC

133. Glycerol-2-phosphate transport via diffusion (extracellular to periplasm) (GLYC2Ptex)
   Glycerol 2-phosphate [extracellular] ⇌ Glycerol 2-phosphate [periplasm]
   Genes: ompC or phoE or ompF or ompN